Cofactor and Prosthetic Group Biosynthesis in an organism or community that the file does not name
Subsystem of iQY1018 (faepimnipa/GEMs_bacteria), a genome-scale metabolic model of an organism or community that the file does not name. It holds 4 reactions and 6 genes.
The model file names no subsystems; reactions are grouped by the subsystem or pathway that their identifiers have in BiGG, VMH, KEGG or MetaCyc, so a group may be only a fragment of its pathway.

reaction | equation | compartment | EC | gene rule | PMID
rxn09310: thiazole phosphate synthesis | ATP + L-Tyrosine + L-Cysteine + 1-deoxy-D-xylulose5-phosphate => H2O + CO2 + PPi + AMP + L-Alanine + 4-Methyl-5--2-phosphoethyl-thiazole + 4-Hydroxy-benzylalcohol + 2 H+ | cytosol | - | PST_3983 and PST_2612 and PST_3984 | -
rxn08180: Biotin synthase | S-Adenosyl-L-methionine + S + Dethiobiotin => L-Methionine + H+ + BIOT + 5'-Deoxyadenosine | cytosol | 2.8.1.6 | PST_3866 | -
rxn05293: MECDPDH | NADH + H+ + 2-C-methyl-D-erythritol2-4-cyclodiphosphate => H2O + NAD + 1-Hydroxy-2-methyl-2-butenyl 4-diphosphate | cytosol | - | PST_3031 | -
rxn10094: S-adenosylmethione:2-demethylmenaquinone methyltransferase | S-Adenosyl-L-methionine + 2-Demethylmenaquinone 8 => S-Adenosyl-homocysteine + H+ + Menaquinone 8 | cytosol | - | PST_0340 | -

Genes: PST_3983, PST_2612, PST_3984, PST_3866, PST_3031, PST_0340